Cardiolipin Biosynthesis CL(22:5(4Z,7Z,10Z,13Z,16Z)/22:5(4Z,7Z,10Z,13Z,16Z)/22:6(4Z,7Z,10Z,13Z,16Z,19Z)/18:2(9Z,12Z)) (SMP0095461, PW096482)

Organism: Rattus norvegicus
Category: Metabolic

Description:
Cardiolipin (CL) is an important component of the inner mitochondrial membrane where it constitutes about 20% of the total lipid composition. It is essential for the optimal function of numerous enzymes that are involved in mitochondrial energy metabolism (Wikipedia). Cardiolipin biosynthesis occurs mainly in the mitochondria, but there also exists an alternative synthesis route for CDP-diacylglycerol that takes place in the endoplasmic reticulum. This second route may supplement this pathway. All membrane-localized enzymes are coloured dark green in the image. First, dihydroxyacetone phosphate (or glycerone phosphate) from glycolysis is used by the cytosolic enzyme glycerol-3-phosphate dehydrogenase [NAD(+)] to synthesize sn-glycerol 3-phosphate. Second, the mitochondrial outer membrane enzyme glycerol-3-phosphate acyltransferase esterifies an acyl-group to the sn-1 position of sn-glycerol 3-phosphate to form 1-acyl-sn-glycerol 3-phosphate (lysophosphatidic acid or LPA). Third, the enzyme 1-acyl-sn-glycerol-3-phosphate acyltransferase converts LPA into phosphatidic acid (PA or 1,2-diacyl-sn-glycerol 3-phosphate) by esterifying an acyl-group to the sn-2 position of the glycerol backbone. PA is then transferred to the inner mitochondrial membrane to continue cardiolipin synthesis. Fourth, magnesium-dependent phosphatidate cytidylyltransferase catalyzes the conversion of PA into CDP-diacylglycerol. Fifth, CDP-diacylglycerol--glycerol-3-phosphate 3-phosphatidyltransferase synthesizes phosphatidylglycerophosphate (PGP). Sixth, phosphatidylglycerophosphatase and protein-tyrosine phosphatase dephosphorylates PGP to form phosphatidylglycerol (PG). Last, cardiolipin synthase catalyzes the synthesis of cardiolipin by transferring a phosphatidyl group from a second CDP-diacylglycerol to PG. It requires a divalent metal cation cofactor.

Reactions and transport:
1. NADH + Dihydroxyacetone phosphate + Hydrogen Ion => NAD + Glycerol 3-phosphate; catalysed by Glycerol-3-phosphate dehydrogenase [NAD(+)], cytoplasmic (Gpd1l)
2. Osbondoyl-CoA + Glycerol 3-phosphate => Coenzyme A + LPA(22:5(4Z,7Z,10Z,13Z,16Z)/0:0); catalysed by Glycerol-3-phosphate acyltransferase 2, mitochondrial (Gpat2)
3. Osbondoyl-CoA + LPA(22:5(4Z,7Z,10Z,13Z,16Z)/0:0) => Coenzyme A + PA(22:5(4Z,7Z,10Z,13Z,16Z)/22:5(4Z,7Z,10Z,13Z,16Z)); catalysed by 1-acylglycerol-3-phosphate O-acyltransferase 1
4. Transport: PA(22:5(4Z,7Z,10Z,13Z,16Z)/22:5(4Z,7Z,10Z,13Z,16Z)) [Mitochondrial Outer Membrane] => PA(22:5(4Z,7Z,10Z,13Z,16Z)/22:5(4Z,7Z,10Z,13Z,16Z)) [Mitochondrial Inner Membrane]
5. Cytidine triphosphate + PA(22:5(4Z,7Z,10Z,13Z,16Z)/22:5(4Z,7Z,10Z,13Z,16Z)) => CDP-DG(22:5(4Z,7Z,10Z,13Z,16Z)/22:5(4Z,7Z,10Z,13Z,16Z)) + Pyrophosphate; catalysed by Phosphatidate cytidylyltransferase (Cds2); EC 2.7.7.41
6. CDP-DG(22:5(4Z,7Z,10Z,13Z,16Z)/22:5(4Z,7Z,10Z,13Z,16Z)) + Glycerol 3-phosphate => Cytidine monophosphate + PGP(22:5(4Z,7Z,10Z,13Z,16Z)/22:5(4Z,7Z,10Z,13Z,16Z)); catalysed by CDP-diacylglycerol--glycerol-3-phosphate 3-phosphatidyltransferase (Pgs1); EC 2.7.8.5
7. Water + PGP(22:5(4Z,7Z,10Z,13Z,16Z)/22:5(4Z,7Z,10Z,13Z,16Z)) => Phosphate + PG(22:5(4Z,7Z,10Z,13Z,16Z)/22:5(4Z,7Z,10Z,13Z,16Z)); catalysed by Phosphatidylglycerophosphatase and protein-tyrosine phosphatase 1 (Ptpmt1)
8. CDP-DG(22:6(4Z,7Z,10Z,13Z,16Z,19Z)/18:2(9Z,12Z)) + PG(22:5(4Z,7Z,10Z,13Z,16Z)/22:5(4Z,7Z,10Z,13Z,16Z)) => Cytidine monophosphate + CL(22:5(4Z,7Z,10Z,13Z,16Z)/22:5(4Z,7Z,10Z,13Z,16Z)/22:6(4Z,7Z,10Z,13Z,16Z,19Z)/18:2(9Z,12Z)); catalysed by Cardiolipin synthase (CMP-forming) (Crls1)

Linked pathways:
Glycolysis via Dihydroxyacetone phosphate

Proteins:
Phosphatidate cytidylyltransferase (Cds2, G3V8W2); Phosphatidylglycerophosphatase and protein-tyrosine phosphatase 1 (Ptpmt1, G3V7B6); CDP-diacylglycerol--glycerol-3-phosphate 3-phosphatidyltransferase (Pgs1, D4A5W8); Cardiolipin synthase (CMP-forming) (Crls1, Q5U2V5); Glycerol-3-phosphate dehydrogenase [NAD(+)] (Gpd1l, D3ZAP9); Glycerol-3-phosphate acyltransferase 2, mitochondrial (Gpat2, D3ZI76); 1-acylglycerol-3-phosphate O-acyltransferase 1

Metabolites:
CDP-DG(22:5(4Z,7Z,10Z,13Z,16Z)/22:5(4Z,7Z,10Z,13Z,16Z)); CDP-DG(22:6(4Z,7Z,10Z,13Z,16Z,19Z)/18:2(9Z,12Z)); CL(22:5(4Z,7Z,10Z,13Z,16Z)/22:5(4Z,7Z,10Z,13Z,16Z)/22:6(4Z,7Z,10Z,13Z,16Z,19Z)/18:2(9Z,12Z)); Coenzyme A; Cytidine monophosphate; Cytidine triphosphate; Dihydroxyacetone phosphate; Glycerol 3-phosphate; Hydrogen Ion; LPA(22:5(4Z,7Z,10Z,13Z,16Z)/0:0); NAD; NADH; Osbondoyl-CoA; PA(22:5(4Z,7Z,10Z,13Z,16Z)/22:5(4Z,7Z,10Z,13Z,16Z)); PG(22:5(4Z,7Z,10Z,13Z,16Z)/22:5(4Z,7Z,10Z,13Z,16Z)); PGP(22:5(4Z,7Z,10Z,13Z,16Z)/22:5(4Z,7Z,10Z,13Z,16Z)); Phosphate; Pyrophosphate; Water